Aminosugar metabolism in Pseudomonas aeruginosa LESB58
Subsystem of AGORA2 Pseudomonas aeruginosa LESB58, a genome-scale metabolic model of Pseudomonas aeruginosa LESB58, version 2.01. It holds 12 reactions and 17 genes.
Reactions are grouped by the subsystem they have in other AGORA2 strains.

reaction | equation | compartment | EC | gene rule | PMID
N-Acyl-D-glucosamine 6-phosphate 2-epimerase | N-Acyl-D-mannosamine 6-phosphate <-> N-Acyl-D-glucosamine 6-phosphate | cytoplasm | - | PLES_RS21315 | -
Hexosaminidase | N,N-diacetylchitobiose + H2O <-> 2 N-acetyl-D-glucosamine | cytoplasm | 3.2.1.52 | WP_003118092.1 | -
N-acetylmannosamine 6-phosphate epimerase | N-acetyl-D-mannosamine 6-phosphate(2-) <-> N-acetyl-D-glucosamine 6-phosphate(2-) | cytoplasm | 5.1.3.9 | PLES_RS21315 | -
N-Acetylglucosamine-6-Phosphate Deacetylase | N-acetyl-D-glucosamine 6-phosphate(2-) + H2O -> Acetate + D-Glucosamine 6-phosphate | cytoplasm | 3.5.1.25 | WP_003113826.1 or PLES_RS06335 | -
Glucosamine-6-Phosphate Deaminase | D-Glucosamine 6-phosphate + H2O -> D-Fructose 6-phosphate + Ammonium | cytoplasm | 3.5.99.6 | PLES_RS06330 | -
Glutamine-Fructose-6-Phosphate Transaminase | D-Fructose 6-phosphate + L-glutamine -> D-Glucosamine 6-phosphate + L-glutamate | cytoplasm | 2.6.1.16 | 557722.4.6114.peg | -
CDPglucose 4,6-hydro-lyase | CDPglucose -> CDP-4-dehydro-6-deoxy-D-glucose + H2O | cytoplasm | 4.2.1.45 | WP_003095958.1 or PLES_RS28230 | -
UDPglucosamine 4-epimerase | UDP-glucosamine <-> UDP-galactosamine | cytoplasm | - | PLES_RS09900 or PLES_RS09930 or WP_003163315.1 or PLES_RS04760 | -
UDP-N-Acetylglucosamine Diphosphorylase | N-Acetyl-D-glucosamine 1-phosphate + H+ + UTP -> Diphosphate + UDP-N-acetyl-alpha-D-glucosamine(2-) | cytoplasm | 2.7.7.23 | 557722.4.6117_5_4.peg | -
UDP-N-Acetylglucosamine 4-Epimerase | UDP-N-acetyl-alpha-D-glucosamine(2-) <-> UDP-N-acetyl-D-galactosamine(2-) | cytoplasm | 5.1.3.7 | PLES_RS09930 or PLES_RS09900 or PLES_RS04760 or WP_003163315.1 | -
UDP-N-acetylglucosamine acyltransferase | (R)-3-Hydroxytetradecanoyl-[acyl-carrier protein] + UDP-N-acetyl-alpha-D-glucosamine(2-) <-> acyl carrier protein + UDP-3-O-(3-hydroxytetradecanoyl)-N-acetylglucosamine | cytoplasm | 2.3.1.129 | WP_003092373.1 or PLES_RS07220 | -
UDP-N-acetylglucosamine 1-carboxyvinyltransferase (EC 2.5.1.7) | Phosphoenolpyruvate + UDP-N-acetyl-alpha-D-glucosamine(2-) <-> phosphate + UDP-N-acetyl-3-O-(1-carboxyvinyl)-D-glucosamine | cytoplasm | 2.5.1.7 | WP_003094332.1 or PLES_RS24840 | -

Genes: WP_003113826.1, PLES_RS06335, PLES_RS21315, WP_003118092.1, WP_003095958.1, PLES_RS28230, PLES_RS09900, PLES_RS09930, WP_003163315.1, PLES_RS04760, PLES_RS06330, 557722.4.6114.peg, WP_003092373.1, PLES_RS07220, WP_003094332.1, PLES_RS24840, 557722.4.6117_5_4.peg